Model Exported from COBRA Toolbox (hongzhonglu/yeast_GEM_multi_omics_analysis): Alternate carbon metabolism
Organism: Saccharomyces cerevisiae S288C
8 reactions and 5 genes.

reaction | equation | compartment | EC | gene rule | PMID
r_0987: S-formylglutathione hydralase | H2O + S-formylglutathione -> formate + glutathione + H+ | cytoplasm | - | YJL068C | -
r_4191: 2-Deoxy-D-glucose 6-phosphate phosphohydrolase | H2O + 2-deoxy-D-glucose 6-phosphate <-> phosphate + 2-deoxy-D-glucose | cytoplasm | - | DOG2 or DOG1 | -
r_4220: 4-nitrophenyl phosphate phosphohydrolase | H2O + 4-nitrophenyl phosphate <-> H+ + phosphate + 4-nitrophenol | cytoplasm | - | PHO13 | -
r_4390: beta-glucosidase (methyl-alpha-D-glucoside) | H2O + methyl alpha-D-glucopyranoside <-> D-glucose + methanol | cytoplasm | - | - | -
r_4491: arabinose reductase (D-arabinose) | D-arabinose + H+ + NADPH -> NADP(+) + D-arabinitol | cytoplasm | - | - | -
r_4569: Carboxylic ester hydrolases | acetate + H+ + Hydroquinone -> H2O + 4-hydroxyphenyl acetate | cytoplasm | - | - | -
r_4575: 3-oxopropanoate carboxy-lyase | H+ + 3-oxopropanoate -> acetaldehyde + carbon dioxide | cytoplasm | - | - | -
r_4757: D-ribulokinase | ATP + D-ribulose <-> ADP + D-ribulose 5-phosphate + H+ | cytoplasm | - | YDR109C | -